Organism: Homo sapiens

Pathways:
Cardiolipin Biosynthesis CL(a-13:0/i-16:0/i-13:0/i-19:0) (SMP46683); Cardiolipin Biosynthesis CL(a-13:0/i-16:0/i-13:0/i-20:0) (SMP46684); Cardiolipin Biosynthesis CL(a-13:0/i-16:0/i-13:0/i-21:0) (SMP46685); Cardiolipin Biosynthesis CL(a-13:0/i-16:0/i-13:0/i-22:0) (SMP46686); Cardiolipin Biosynthesis CL(a-13:0/i-16:0/i-13:0/i-24:0) (SMP46687); Cardiolipin Biosynthesis CL(a-13:0/i-16:0/i-14:0/18:2(9Z,11Z)) (SMP46688); Cardiolipin Biosynthesis CL(a-13:0/i-16:0/i-14:0/a-13:0) (SMP46689); Cardiolipin Biosynthesis CL(a-13:0/i-16:0/i-14:0/a-15:0) (SMP46690); Cardiolipin Biosynthesis CL(a-13:0/i-16:0/i-14:0/a-17:0) (SMP46691); Cardiolipin Biosynthesis CL(a-13:0/i-16:0/i-14:0/a-21:0) (SMP46692); Cardiolipin Biosynthesis CL(a-13:0/i-16:0/i-14:0/a-25:0) (SMP46693); Cardiolipin Biosynthesis CL(a-13:0/i-16:0/i-14:0/i-12:0) (SMP46694); Cardiolipin Biosynthesis CL(a-13:0/i-16:0/i-14:0/i-13:0) (SMP46695); Cardiolipin Biosynthesis CL(a-13:0/i-16:0/i-14:0/i-14:0) (SMP46696); Cardiolipin Biosynthesis CL(a-13:0/i-16:0/i-14:0/i-15:0) (SMP46697); Cardiolipin Biosynthesis CL(a-13:0/i-16:0/i-14:0/i-16:0) (SMP46698); Cardiolipin Biosynthesis CL(a-13:0/i-16:0/i-14:0/i-17:0) (SMP46699); Cardiolipin Biosynthesis CL(a-13:0/i-16:0/i-14:0/i-18:0) (SMP46700); Cardiolipin Biosynthesis CL(a-13:0/i-16:0/i-14:0/i-19:0) (SMP46701); Cardiolipin Biosynthesis CL(a-13:0/i-16:0/i-14:0/i-20:0) (SMP46702); Cardiolipin Biosynthesis CL(a-13:0/i-16:0/i-14:0/i-21:0) (SMP46703); Cardiolipin Biosynthesis CL(a-13:0/i-16:0/i-14:0/i-22:0) (SMP46704); Cardiolipin Biosynthesis CL(a-13:0/i-16:0/i-14:0/i-24:0) (SMP46705); Cardiolipin Biosynthesis CL(a-13:0/i-16:0/i-15:0/18:2(9Z,11Z)) (SMP46706); Cardiolipin Biosynthesis CL(a-13:0/i-16:0/i-15:0/a-13:0) (SMP46707); Cardiolipin Biosynthesis CL(a-13:0/i-16:0/i-15:0/a-15:0) (SMP46708); Cardiolipin Biosynthesis CL(a-13:0/i-16:0/i-15:0/a-17:0) (SMP46709); Cardiolipin Biosynthesis CL(a-13:0/i-16:0/i-15:0/a-21:0) (SMP46710); Cardiolipin Biosynthesis CL(a-13:0/i-16:0/i-15:0/a-25:0) (SMP46711); Cardiolipin Biosynthesis CL(a-13:0/i-16:0/i-15:0/i-12:0) (SMP46712); Cardiolipin Biosynthesis CL(a-13:0/i-16:0/i-15:0/i-13:0) (SMP46713); Cardiolipin Biosynthesis CL(a-13:0/i-16:0/i-15:0/i-14:0) (SMP46714); Cardiolipin Biosynthesis CL(a-13:0/i-16:0/i-15:0/i-15:0) (SMP46715); Cardiolipin Biosynthesis CL(a-13:0/i-16:0/i-15:0/i-16:0) (SMP46716); Cardiolipin Biosynthesis CL(a-13:0/i-16:0/i-15:0/i-17:0) (SMP46717); Cardiolipin Biosynthesis CL(a-13:0/i-16:0/i-15:0/i-18:0) (SMP46718); Cardiolipin Biosynthesis CL(a-13:0/i-16:0/i-15:0/i-19:0) (SMP46719); Cardiolipin Biosynthesis CL(a-13:0/i-16:0/i-15:0/i-20:0) (SMP46720); Cardiolipin Biosynthesis CL(a-13:0/i-16:0/i-15:0/i-21:0) (SMP46721); Cardiolipin Biosynthesis CL(a-13:0/i-16:0/i-15:0/i-22:0) (SMP46722); Cardiolipin Biosynthesis CL(a-13:0/i-16:0/i-15:0/i-24:0) (SMP46723); Cardiolipin Biosynthesis CL(a-13:0/i-16:0/i-16:0/18:2(9Z,11Z)) (SMP46724); Cardiolipin Biosynthesis CL(a-13:0/i-16:0/i-16:0/a-13:0) (SMP46725); Cardiolipin Biosynthesis CL(a-13:0/i-16:0/i-16:0/a-15:0) (SMP46726); Cardiolipin Biosynthesis CL(a-13:0/i-16:0/i-16:0/a-17:0) (SMP46727); Cardiolipin Biosynthesis CL(a-13:0/i-16:0/i-16:0/a-21:0) (SMP46728); Cardiolipin Biosynthesis CL(a-13:0/i-16:0/i-16:0/a-25:0) (SMP46729); Cardiolipin Biosynthesis CL(a-13:0/i-16:0/i-16:0/i-12:0) (SMP46730); Cardiolipin Biosynthesis CL(a-13:0/i-16:0/i-16:0/i-13:0) (SMP46731); Cardiolipin Biosynthesis CL(a-13:0/i-16:0/i-16:0/i-14:0) (SMP46732); Cardiolipin Biosynthesis CL(a-13:0/i-16:0/i-16:0/i-15:0) (SMP46733); Cardiolipin Biosynthesis CL(a-13:0/i-16:0/i-16:0/i-16:0) (SMP46734); Cardiolipin Biosynthesis CL(a-13:0/i-16:0/i-16:0/i-17:0) (SMP46735); Cardiolipin Biosynthesis CL(a-13:0/i-16:0/i-16:0/i-18:0) (SMP46736); Cardiolipin Biosynthesis CL(a-13:0/i-16:0/i-16:0/i-19:0) (SMP46737); Cardiolipin Biosynthesis CL(a-13:0/i-16:0/i-16:0/i-20:0) (SMP46738); Cardiolipin Biosynthesis CL(a-13:0/i-16:0/i-16:0/i-21:0) (SMP46739); Cardiolipin Biosynthesis CL(a-13:0/i-16:0/i-16:0/i-22:0) (SMP46740); Cardiolipin Biosynthesis CL(a-13:0/i-16:0/i-16:0/i-24:0) (SMP46741); Cardiolipin Biosynthesis CL(a-13:0/i-16:0/i-17:0/18:2(9Z,11Z)) (SMP46742); Cardiolipin Biosynthesis CL(a-13:0/i-16:0/i-17:0/a-13:0) (SMP46743); Cardiolipin Biosynthesis CL(a-13:0/i-16:0/i-17:0/a-15:0) (SMP46744); Cardiolipin Biosynthesis CL(a-13:0/i-16:0/i-17:0/a-17:0) (SMP46745); Cardiolipin Biosynthesis CL(a-13:0/i-16:0/i-17:0/a-21:0) (SMP46746); Cardiolipin Biosynthesis CL(a-13:0/i-16:0/i-17:0/a-25:0) (SMP46747); Cardiolipin Biosynthesis CL(a-13:0/i-16:0/i-17:0/i-12:0) (SMP46748); Cardiolipin Biosynthesis CL(a-13:0/i-16:0/i-17:0/i-13:0) (SMP46749); Cardiolipin Biosynthesis CL(a-13:0/i-16:0/i-17:0/i-14:0) (SMP46750); Cardiolipin Biosynthesis CL(a-13:0/i-16:0/i-17:0/i-15:0) (SMP46751); Cardiolipin Biosynthesis CL(a-13:0/i-16:0/i-17:0/i-16:0) (SMP46752); Cardiolipin Biosynthesis CL(a-13:0/i-16:0/i-17:0/i-17:0) (SMP46753); Cardiolipin Biosynthesis CL(a-13:0/i-16:0/i-17:0/i-18:0) (SMP46754); Cardiolipin Biosynthesis CL(a-13:0/i-16:0/i-17:0/i-19:0) (SMP46755); Cardiolipin Biosynthesis CL(a-13:0/i-16:0/i-17:0/i-20:0) (SMP46756); Cardiolipin Biosynthesis CL(a-13:0/i-16:0/i-17:0/i-21:0) (SMP46757); Cardiolipin Biosynthesis CL(a-13:0/i-16:0/i-17:0/i-22:0) (SMP46758); Cardiolipin Biosynthesis CL(a-13:0/i-16:0/i-17:0/i-24:0) (SMP46759); Cardiolipin Biosynthesis CL(a-13:0/i-16:0/i-18:0/18:2(9Z,11Z)) (SMP46760); Cardiolipin Biosynthesis CL(a-13:0/i-16:0/i-18:0/a-13:0) (SMP46761); Cardiolipin Biosynthesis CL(a-13:0/i-16:0/i-18:0/a-15:0) (SMP46762); Cardiolipin Biosynthesis CL(a-13:0/i-16:0/i-18:0/a-17:0) (SMP46763); Cardiolipin Biosynthesis CL(a-13:0/i-16:0/i-18:0/a-21:0) (SMP46764); Cardiolipin Biosynthesis CL(a-13:0/i-16:0/i-18:0/a-25:0) (SMP46765); Cardiolipin Biosynthesis CL(a-13:0/i-16:0/i-18:0/i-12:0) (SMP46766); Cardiolipin Biosynthesis CL(a-13:0/i-16:0/i-18:0/i-13:0) (SMP46767); Cardiolipin Biosynthesis CL(a-13:0/i-16:0/i-18:0/i-14:0) (SMP46768); Cardiolipin Biosynthesis CL(a-13:0/i-16:0/i-18:0/i-15:0) (SMP46769); Cardiolipin Biosynthesis CL(a-13:0/i-16:0/i-18:0/i-16:0) (SMP46770); Cardiolipin Biosynthesis CL(a-13:0/i-16:0/i-18:0/i-17:0) (SMP46771); Cardiolipin Biosynthesis CL(a-13:0/i-16:0/i-18:0/i-18:0) (SMP46772); Cardiolipin Biosynthesis CL(a-13:0/i-16:0/i-18:0/i-19:0) (SMP46773); Cardiolipin Biosynthesis CL(a-13:0/i-16:0/i-18:0/i-20:0) (SMP46774); Cardiolipin Biosynthesis CL(a-13:0/i-16:0/i-18:0/i-21:0) (SMP46775); Cardiolipin Biosynthesis CL(a-13:0/i-16:0/i-18:0/i-22:0) (SMP46776); Cardiolipin Biosynthesis CL(a-13:0/i-16:0/i-18:0/i-24:0) (SMP46777); Cardiolipin Biosynthesis CL(a-13:0/i-16:0/i-19:0/18:2(9Z,11Z)) (SMP46778); Cardiolipin Biosynthesis CL(a-13:0/i-16:0/i-19:0/a-13:0) (SMP46779); Cardiolipin Biosynthesis CL(a-13:0/i-16:0/i-19:0/a-15:0) (SMP46780); Cardiolipin Biosynthesis CL(a-13:0/i-16:0/i-19:0/a-17:0) (SMP46781); Cardiolipin Biosynthesis CL(a-13:0/i-16:0/i-19:0/a-21:0) (SMP46782); Cardiolipin Biosynthesis CL(a-13:0/i-16:0/i-19:0/a-25:0) (SMP46783); Cardiolipin Biosynthesis CL(a-13:0/i-16:0/i-19:0/i-12:0) (SMP46784); Cardiolipin Biosynthesis CL(a-13:0/i-16:0/i-19:0/i-13:0) (SMP46785); Cardiolipin Biosynthesis CL(a-13:0/i-16:0/i-19:0/i-14:0) (SMP46786); Cardiolipin Biosynthesis CL(a-13:0/i-16:0/i-19:0/i-15:0) (SMP46787); Cardiolipin Biosynthesis CL(a-13:0/i-16:0/i-19:0/i-16:0) (SMP46788); Cardiolipin Biosynthesis CL(a-13:0/i-16:0/i-19:0/i-17:0) (SMP46789); Cardiolipin Biosynthesis CL(a-13:0/i-16:0/i-19:0/i-18:0) (SMP46790); Cardiolipin Biosynthesis CL(a-13:0/i-16:0/i-19:0/i-19:0) (SMP46791); Cardiolipin Biosynthesis CL(a-13:0/i-16:0/i-19:0/i-20:0) (SMP46792); Cardiolipin Biosynthesis CL(a-13:0/i-16:0/i-19:0/i-21:0) (SMP46793); Cardiolipin Biosynthesis CL(a-13:0/i-16:0/i-19:0/i-22:0) (SMP46794); Cardiolipin Biosynthesis CL(a-13:0/i-16:0/i-19:0/i-24:0) (SMP46795); Cardiolipin Biosynthesis CL(a-13:0/i-16:0/i-20:0/18:2(9Z,11Z)) (SMP46796); Cardiolipin Biosynthesis CL(a-13:0/i-16:0/i-20:0/a-13:0) (SMP46797); Cardiolipin Biosynthesis CL(a-13:0/i-16:0/i-20:0/a-15:0) (SMP46798); Cardiolipin Biosynthesis CL(a-13:0/i-16:0/i-20:0/a-17:0) (SMP46799); Cardiolipin Biosynthesis CL(a-13:0/i-16:0/i-20:0/a-21:0) (SMP46800); Cardiolipin Biosynthesis CL(a-13:0/i-16:0/i-20:0/a-25:0) (SMP46801); Cardiolipin Biosynthesis CL(a-13:0/i-16:0/i-20:0/i-12:0) (SMP46802); Cardiolipin Biosynthesis CL(a-13:0/i-16:0/i-20:0/i-13:0) (SMP46803); Cardiolipin Biosynthesis CL(a-13:0/i-16:0/i-20:0/i-14:0) (SMP46804); Cardiolipin Biosynthesis CL(a-13:0/i-16:0/i-20:0/i-15:0) (SMP46805); Cardiolipin Biosynthesis CL(a-13:0/i-16:0/i-20:0/i-16:0) (SMP46806); Cardiolipin Biosynthesis CL(a-13:0/i-16:0/i-20:0/i-17:0) (SMP46807); Cardiolipin Biosynthesis CL(a-13:0/i-16:0/i-20:0/i-18:0) (SMP46808); Cardiolipin Biosynthesis CL(a-13:0/i-16:0/i-20:0/i-19:0) (SMP46809); Cardiolipin Biosynthesis CL(a-13:0/i-16:0/i-20:0/i-20:0) (SMP46810); Cardiolipin Biosynthesis CL(a-13:0/i-16:0/i-20:0/i-21:0) (SMP46811); Cardiolipin Biosynthesis CL(a-13:0/i-16:0/i-20:0/i-22:0) (SMP46812); Cardiolipin Biosynthesis CL(a-13:0/i-16:0/i-20:0/i-24:0) (SMP46813); Cardiolipin Biosynthesis CL(a-13:0/i-16:0/i-21:0/18:2(9Z,11Z)) (SMP46814); Cardiolipin Biosynthesis CL(a-13:0/i-16:0/i-21:0/a-13:0) (SMP46815); Cardiolipin Biosynthesis CL(a-13:0/i-16:0/i-21:0/a-15:0) (SMP46816); Cardiolipin Biosynthesis CL(a-13:0/i-16:0/i-21:0/a-17:0) (SMP46817); Cardiolipin Biosynthesis CL(a-13:0/i-16:0/i-21:0/a-21:0) (SMP46818); Cardiolipin Biosynthesis CL(a-13:0/i-16:0/i-21:0/a-25:0) (SMP46819); Cardiolipin Biosynthesis CL(a-13:0/i-16:0/i-21:0/i-12:0) (SMP46820); Cardiolipin Biosynthesis CL(a-13:0/i-16:0/i-21:0/i-13:0) (SMP46821); Cardiolipin Biosynthesis CL(a-13:0/i-16:0/i-21:0/i-14:0) (SMP46822); Cardiolipin Biosynthesis CL(a-13:0/i-16:0/i-21:0/i-15:0) (SMP46823); Cardiolipin Biosynthesis CL(a-13:0/i-16:0/i-21:0/i-16:0) (SMP46824); Cardiolipin Biosynthesis CL(a-13:0/i-16:0/i-21:0/i-17:0) (SMP46825); Cardiolipin Biosynthesis CL(a-13:0/i-16:0/i-21:0/i-18:0) (SMP46826); Cardiolipin Biosynthesis CL(a-13:0/i-16:0/i-21:0/i-19:0) (SMP46827); Cardiolipin Biosynthesis CL(a-13:0/i-16:0/i-21:0/i-20:0) (SMP46828); Cardiolipin Biosynthesis CL(a-13:0/i-16:0/i-21:0/i-21:0) (SMP46829); Cardiolipin Biosynthesis CL(a-13:0/i-16:0/i-21:0/i-22:0) (SMP46830); Cardiolipin Biosynthesis CL(a-13:0/i-16:0/i-21:0/i-24:0) (SMP46831); Cardiolipin Biosynthesis CL(a-13:0/i-16:0/i-22:0/18:2(9Z,11Z)) (SMP46832); Cardiolipin Biosynthesis CL(a-13:0/i-16:0/i-22:0/a-13:0) (SMP46833); Cardiolipin Biosynthesis CL(a-13:0/i-16:0/i-22:0/a-15:0) (SMP46834); Cardiolipin Biosynthesis CL(a-13:0/i-16:0/i-22:0/a-17:0) (SMP46835); Cardiolipin Biosynthesis CL(a-13:0/i-16:0/i-22:0/a-21:0) (SMP46836); Cardiolipin Biosynthesis CL(a-13:0/i-16:0/i-22:0/a-25:0) (SMP46837); Cardiolipin Biosynthesis CL(a-13:0/i-16:0/i-22:0/i-12:0) (SMP46838); Cardiolipin Biosynthesis CL(a-13:0/i-16:0/i-22:0/i-13:0) (SMP46839); Cardiolipin Biosynthesis CL(a-13:0/i-16:0/i-22:0/i-14:0) (SMP46840); Cardiolipin Biosynthesis CL(a-13:0/i-16:0/i-22:0/i-15:0) (SMP46841); Cardiolipin Biosynthesis CL(a-13:0/i-16:0/i-22:0/i-16:0) (SMP46842); Cardiolipin Biosynthesis CL(a-13:0/i-16:0/i-22:0/i-17:0) (SMP46843); Cardiolipin Biosynthesis CL(a-13:0/i-16:0/i-22:0/i-18:0) (SMP46844); Cardiolipin Biosynthesis CL(a-13:0/i-16:0/i-22:0/i-19:0) (SMP46845); Cardiolipin Biosynthesis CL(a-13:0/i-16:0/i-22:0/i-20:0) (SMP46846); Cardiolipin Biosynthesis CL(a-13:0/i-16:0/i-22:0/i-21:0) (SMP46847); Cardiolipin Biosynthesis CL(a-13:0/i-16:0/i-22:0/i-22:0) (SMP46848); Cardiolipin Biosynthesis CL(a-13:0/i-16:0/i-22:0/i-24:0) (SMP46849); Cardiolipin Biosynthesis CL(a-13:0/i-16:0/i-24:0/18:2(9Z,11Z)) (SMP46850); Cardiolipin Biosynthesis CL(a-13:0/i-16:0/i-24:0/a-13:0) (SMP46851); Cardiolipin Biosynthesis CL(a-13:0/i-16:0/i-24:0/a-15:0) (SMP46852); Cardiolipin Biosynthesis CL(a-13:0/i-16:0/i-24:0/a-17:0) (SMP46853); Cardiolipin Biosynthesis CL(a-13:0/i-16:0/i-24:0/a-21:0) (SMP46854); Cardiolipin Biosynthesis CL(a-13:0/i-16:0/i-24:0/a-25:0) (SMP46855); Cardiolipin Biosynthesis CL(a-13:0/i-16:0/i-24:0/i-12:0) (SMP46856); Cardiolipin Biosynthesis CL(a-13:0/i-16:0/i-24:0/i-13:0) (SMP46857); Cardiolipin Biosynthesis CL(a-13:0/i-16:0/i-24:0/i-14:0) (SMP46858); Cardiolipin Biosynthesis CL(a-13:0/i-16:0/i-24:0/i-15:0) (SMP46859); Cardiolipin Biosynthesis CL(a-13:0/i-16:0/i-24:0/i-16:0) (SMP46860); Cardiolipin Biosynthesis CL(a-13:0/i-16:0/i-24:0/i-17:0) (SMP46861); Cardiolipin Biosynthesis CL(a-13:0/i-16:0/i-24:0/i-18:0) (SMP46862); Cardiolipin Biosynthesis CL(a-13:0/i-16:0/i-24:0/i-19:0) (SMP46863); Cardiolipin Biosynthesis CL(a-13:0/i-16:0/i-24:0/i-20:0) (SMP46864); Cardiolipin Biosynthesis CL(a-13:0/i-16:0/i-24:0/i-21:0) (SMP46865); Cardiolipin Biosynthesis CL(a-13:0/i-16:0/i-24:0/i-22:0) (SMP46866); Cardiolipin Biosynthesis CL(a-13:0/i-16:0/i-24:0/i-24:0) (SMP46867); Cardiolipin Biosynthesis CL(a-13:0/i-17:0/18:2(9Z,11Z)/18:2(9Z,11Z)) (SMP46868); Cardiolipin Biosynthesis CL(a-13:0/i-17:0/18:2(9Z,11Z)/a-13:0) (SMP46869); Cardiolipin Biosynthesis CL(a-13:0/i-17:0/18:2(9Z,11Z)/a-15:0) (SMP46870); Cardiolipin Biosynthesis CL(a-13:0/i-17:0/18:2(9Z,11Z)/a-17:0) (SMP46871); Cardiolipin Biosynthesis CL(a-13:0/i-17:0/18:2(9Z,11Z)/a-21:0) (SMP46872); Cardiolipin Biosynthesis CL(a-13:0/i-17:0/18:2(9Z,11Z)/a-25:0) (SMP46873); Cardiolipin Biosynthesis CL(a-13:0/i-17:0/18:2(9Z,11Z)/i-12:0) (SMP46874); Cardiolipin Biosynthesis CL(a-13:0/i-17:0/18:2(9Z,11Z)/i-13:0) (SMP46875); Cardiolipin Biosynthesis CL(a-13:0/i-17:0/18:2(9Z,11Z)/i-14:0) (SMP46876); Cardiolipin Biosynthesis CL(a-13:0/i-17:0/18:2(9Z,11Z)/i-15:0) (SMP46877); Cardiolipin Biosynthesis CL(a-13:0/i-17:0/18:2(9Z,11Z)/i-16:0) (SMP46878); Cardiolipin Biosynthesis CL(a-13:0/i-17:0/18:2(9Z,11Z)/i-17:0) (SMP46879); Cardiolipin Biosynthesis CL(a-13:0/i-17:0/18:2(9Z,11Z)/i-18:0) (SMP46880); Cardiolipin Biosynthesis CL(a-13:0/i-17:0/18:2(9Z,11Z)/i-19:0) (SMP46881); Cardiolipin Biosynthesis CL(a-13:0/i-17:0/18:2(9Z,11Z)/i-20:0) (SMP46882); Cardiolipin Biosynthesis CL(a-13:0/i-17:0/18:2(9Z,11Z)/i-21:0) (SMP46883); Cardiolipin Biosynthesis CL(a-13:0/i-17:0/18:2(9Z,11Z)/i-22:0) (SMP46884); Cardiolipin Biosynthesis CL(a-13:0/i-17:0/18:2(9Z,11Z)/i-24:0) (SMP46885); Cardiolipin Biosynthesis CL(a-13:0/i-17:0/a-13:0/18:2(9Z,11Z)) (SMP46886); Cardiolipin Biosynthesis CL(a-13:0/i-17:0/a-13:0/a-13:0) (SMP46887); Cardiolipin Biosynthesis CL(a-13:0/i-17:0/a-13:0/a-15:0) (SMP46888); Cardiolipin Biosynthesis CL(a-13:0/i-17:0/a-13:0/a-17:0) (SMP46889); Cardiolipin Biosynthesis CL(a-13:0/i-17:0/a-13:0/a-21:0) (SMP46890); Cardiolipin Biosynthesis CL(a-13:0/i-17:0/a-13:0/a-25:0) (SMP46891); Cardiolipin Biosynthesis CL(a-13:0/i-17:0/a-13:0/i-12:0) (SMP46892); Cardiolipin Biosynthesis CL(a-13:0/i-17:0/a-13:0/i-13:0) (SMP46893); Cardiolipin Biosynthesis CL(a-13:0/i-17:0/a-13:0/i-14:0) (SMP46894); Cardiolipin Biosynthesis CL(a-13:0/i-17:0/a-13:0/i-15:0) (SMP46895); Cardiolipin Biosynthesis CL(a-13:0/i-17:0/a-13:0/i-16:0) (SMP46896); Cardiolipin Biosynthesis CL(a-13:0/i-17:0/a-13:0/i-17:0) (SMP46897); Cardiolipin Biosynthesis CL(a-13:0/i-17:0/a-13:0/i-18:0) (SMP46898); Cardiolipin Biosynthesis CL(a-13:0/i-17:0/a-13:0/i-19:0) (SMP46899); Cardiolipin Biosynthesis CL(a-13:0/i-17:0/a-13:0/i-20:0) (SMP46900); Cardiolipin Biosynthesis CL(a-13:0/i-17:0/a-13:0/i-21:0) (SMP46901); Cardiolipin Biosynthesis CL(a-13:0/i-17:0/a-13:0/i-22:0) (SMP46902); Cardiolipin Biosynthesis CL(a-13:0/i-17:0/a-13:0/i-24:0) (SMP46903); Cardiolipin Biosynthesis CL(a-13:0/i-17:0/a-15:0/18:2(9Z,11Z)) (SMP46904); Cardiolipin Biosynthesis CL(a-13:0/i-17:0/a-15:0/a-13:0) (SMP46905); Cardiolipin Biosynthesis CL(a-13:0/i-17:0/a-15:0/a-15:0) (SMP46906); Cardiolipin Biosynthesis CL(a-13:0/i-17:0/a-15:0/a-17:0) (SMP46907); Cardiolipin Biosynthesis CL(a-13:0/i-17:0/a-15:0/a-21:0) (SMP46908); Cardiolipin Biosynthesis CL(a-13:0/i-17:0/a-15:0/a-25:0) (SMP46909); Cardiolipin Biosynthesis CL(a-13:0/i-17:0/a-15:0/i-12:0) (SMP46910); Cardiolipin Biosynthesis CL(a-13:0/i-17:0/a-15:0/i-13:0) (SMP46911); Cardiolipin Biosynthesis CL(a-13:0/i-17:0/a-15:0/i-14:0) (SMP46912); Cardiolipin Biosynthesis CL(a-13:0/i-17:0/a-15:0/i-15:0) (SMP46913); Cardiolipin Biosynthesis CL(a-13:0/i-17:0/a-15:0/i-16:0) (SMP46914); Cardiolipin Biosynthesis CL(a-13:0/i-17:0/a-15:0/i-17:0) (SMP46915); Cardiolipin Biosynthesis CL(a-13:0/i-17:0/a-15:0/i-18:0) (SMP46916); Cardiolipin Biosynthesis CL(a-13:0/i-17:0/a-15:0/i-19:0) (SMP46917); Cardiolipin Biosynthesis CL(a-13:0/i-17:0/a-15:0/i-20:0) (SMP46918); Cardiolipin Biosynthesis CL(a-13:0/i-17:0/a-15:0/i-21:0) (SMP46919); Cardiolipin Biosynthesis CL(a-13:0/i-17:0/a-15:0/i-22:0) (SMP46920); Cardiolipin Biosynthesis CL(a-13:0/i-17:0/a-15:0/i-24:0) (SMP46921); Cardiolipin Biosynthesis CL(a-13:0/i-17:0/a-17:0/18:2(9Z,11Z)) (SMP46922); Cardiolipin Biosynthesis CL(a-13:0/i-17:0/a-17:0/a-13:0) (SMP46923); Cardiolipin Biosynthesis CL(a-13:0/i-17:0/a-17:0/a-15:0) (SMP46924); Cardiolipin Biosynthesis CL(a-13:0/i-17:0/a-17:0/a-17:0) (SMP46925); Cardiolipin Biosynthesis CL(a-13:0/i-17:0/a-17:0/a-21:0) (SMP46926); Cardiolipin Biosynthesis CL(a-13:0/i-17:0/a-17:0/a-25:0) (SMP46927); Cardiolipin Biosynthesis CL(a-13:0/i-17:0/a-17:0/i-12:0) (SMP46928); Cardiolipin Biosynthesis CL(a-13:0/i-17:0/a-17:0/i-13:0) (SMP46929); Cardiolipin Biosynthesis CL(a-13:0/i-17:0/a-17:0/i-14:0) (SMP46930); Cardiolipin Biosynthesis CL(a-13:0/i-17:0/a-17:0/i-15:0) (SMP46931); Cardiolipin Biosynthesis CL(a-13:0/i-17:0/a-17:0/i-16:0) (SMP46932); Cardiolipin Biosynthesis CL(a-13:0/i-17:0/a-17:0/i-17:0) (SMP46933); Cardiolipin Biosynthesis CL(a-13:0/i-17:0/a-17:0/i-18:0) (SMP46934); Cardiolipin Biosynthesis CL(a-13:0/i-17:0/a-17:0/i-19:0) (SMP46935); Cardiolipin Biosynthesis CL(a-13:0/i-17:0/a-17:0/i-20:0) (SMP46936); Cardiolipin Biosynthesis CL(a-13:0/i-17:0/a-17:0/i-21:0) (SMP46937); Cardiolipin Biosynthesis CL(a-13:0/i-17:0/a-17:0/i-22:0) (SMP46938); Cardiolipin Biosynthesis CL(a-13:0/i-17:0/a-17:0/i-24:0) (SMP46939); Cardiolipin Biosynthesis CL(a-13:0/i-17:0/a-21:0/18:2(9Z,11Z)) (SMP46940); Cardiolipin Biosynthesis CL(a-13:0/i-17:0/a-21:0/a-13:0) (SMP46941); Cardiolipin Biosynthesis CL(a-13:0/i-17:0/a-21:0/a-15:0) (SMP46942); Cardiolipin Biosynthesis CL(a-13:0/i-17:0/a-21:0/a-17:0) (SMP46943); Cardiolipin Biosynthesis CL(a-13:0/i-17:0/a-21:0/a-21:0) (SMP46944); Cardiolipin Biosynthesis CL(a-13:0/i-17:0/a-21:0/a-25:0) (SMP46945); Cardiolipin Biosynthesis CL(a-13:0/i-17:0/a-21:0/i-12:0) (SMP46946); Cardiolipin Biosynthesis CL(a-13:0/i-17:0/a-21:0/i-13:0) (SMP46947); Cardiolipin Biosynthesis CL(a-13:0/i-17:0/a-21:0/i-14:0) (SMP46948); Cardiolipin Biosynthesis CL(a-13:0/i-17:0/a-21:0/i-15:0) (SMP46949); Cardiolipin Biosynthesis CL(a-13:0/i-17:0/a-21:0/i-16:0) (SMP46950); Cardiolipin Biosynthesis CL(a-13:0/i-17:0/a-21:0/i-17:0) (SMP46951); Cardiolipin Biosynthesis CL(a-13:0/i-17:0/a-21:0/i-18:0) (SMP46952); Cardiolipin Biosynthesis CL(a-13:0/i-17:0/a-21:0/i-19:0) (SMP46953); Cardiolipin Biosynthesis CL(a-13:0/i-17:0/a-21:0/i-20:0) (SMP46954); Cardiolipin Biosynthesis CL(a-13:0/i-17:0/a-21:0/i-21:0) (SMP46955); Cardiolipin Biosynthesis CL(a-13:0/i-17:0/a-21:0/i-22:0) (SMP46956); Cardiolipin Biosynthesis CL(a-13:0/i-17:0/a-21:0/i-24:0) (SMP46957); Cardiolipin Biosynthesis CL(a-13:0/i-17:0/a-25:0/18:2(9Z,11Z)) (SMP46958); Cardiolipin Biosynthesis CL(a-13:0/i-17:0/a-25:0/a-13:0) (SMP46959); Cardiolipin Biosynthesis CL(a-13:0/i-17:0/a-25:0/a-15:0) (SMP46960); Cardiolipin Biosynthesis CL(a-13:0/i-17:0/a-25:0/a-17:0) (SMP46961); Cardiolipin Biosynthesis CL(a-13:0/i-17:0/a-25:0/a-21:0) (SMP46962); Cardiolipin Biosynthesis CL(a-13:0/i-17:0/a-25:0/a-25:0) (SMP46963); Cardiolipin Biosynthesis CL(a-13:0/i-17:0/a-25:0/i-12:0) (SMP46964); Cardiolipin Biosynthesis CL(a-13:0/i-17:0/a-25:0/i-13:0) (SMP46965); Cardiolipin Biosynthesis CL(a-13:0/i-17:0/a-25:0/i-14:0) (SMP46966); Cardiolipin Biosynthesis CL(a-13:0/i-17:0/a-25:0/i-15:0) (SMP46967); Cardiolipin Biosynthesis CL(a-13:0/i-17:0/a-25:0/i-16:0) (SMP46968); Cardiolipin Biosynthesis CL(a-13:0/i-17:0/a-25:0/i-17:0) (SMP46969); Cardiolipin Biosynthesis CL(a-13:0/i-17:0/a-25:0/i-18:0) (SMP46970); Cardiolipin Biosynthesis CL(a-13:0/i-17:0/a-25:0/i-19:0) (SMP46971); Cardiolipin Biosynthesis CL(a-13:0/i-17:0/a-25:0/i-20:0) (SMP46972); Cardiolipin Biosynthesis CL(a-13:0/i-17:0/a-25:0/i-21:0) (SMP46973); Cardiolipin Biosynthesis CL(a-13:0/i-17:0/a-25:0/i-22:0) (SMP46974); Cardiolipin Biosynthesis CL(a-13:0/i-17:0/a-25:0/i-24:0) (SMP46975); Cardiolipin Biosynthesis CL(a-13:0/i-17:0/i-12:0/18:2(9Z,11Z)) (SMP46976); Cardiolipin Biosynthesis CL(a-13:0/i-17:0/i-12:0/a-13:0) (SMP46977); Cardiolipin Biosynthesis CL(a-13:0/i-17:0/i-12:0/a-15:0) (SMP46978); Cardiolipin Biosynthesis CL(a-13:0/i-17:0/i-12:0/a-17:0) (SMP46979); Cardiolipin Biosynthesis CL(a-13:0/i-17:0/i-12:0/a-21:0) (SMP46980); Cardiolipin Biosynthesis CL(a-13:0/i-17:0/i-12:0/a-25:0) (SMP46981); Cardiolipin Biosynthesis CL(a-13:0/i-17:0/i-12:0/i-12:0) (SMP46982); Cardiolipin Biosynthesis CL(a-13:0/i-17:0/i-12:0/i-13:0) (SMP46983); Cardiolipin Biosynthesis CL(a-13:0/i-17:0/i-12:0/i-14:0) (SMP46984); Cardiolipin Biosynthesis CL(a-13:0/i-17:0/i-12:0/i-15:0) (SMP46985); Cardiolipin Biosynthesis CL(a-13:0/i-17:0/i-12:0/i-16:0) (SMP46986); Cardiolipin Biosynthesis CL(a-13:0/i-17:0/i-12:0/i-17:0) (SMP46987); Cardiolipin Biosynthesis CL(a-13:0/i-17:0/i-12:0/i-18:0) (SMP46988); Cardiolipin Biosynthesis CL(a-13:0/i-17:0/i-12:0/i-19:0) (SMP46989); Cardiolipin Biosynthesis CL(a-13:0/i-17:0/i-12:0/i-20:0) (SMP46990); Cardiolipin Biosynthesis CL(a-13:0/i-17:0/i-12:0/i-21:0) (SMP46991); Cardiolipin Biosynthesis CL(a-13:0/i-17:0/i-12:0/i-22:0) (SMP46992); Cardiolipin Biosynthesis CL(a-13:0/i-17:0/i-12:0/i-24:0) (SMP46993); Cardiolipin Biosynthesis CL(a-13:0/i-17:0/i-13:0/18:2(9Z,11Z)) (SMP46994); Cardiolipin Biosynthesis CL(a-13:0/i-17:0/i-13:0/a-13:0) (SMP46995); Cardiolipin Biosynthesis CL(a-13:0/i-17:0/i-13:0/a-15:0) (SMP46996); Cardiolipin Biosynthesis CL(a-13:0/i-17:0/i-13:0/a-17:0) (SMP46997); Cardiolipin Biosynthesis CL(a-13:0/i-17:0/i-13:0/a-21:0) (SMP46998); Cardiolipin Biosynthesis CL(a-13:0/i-17:0/i-13:0/a-25:0) (SMP46999); Cardiolipin Biosynthesis CL(a-13:0/i-17:0/i-13:0/i-12:0) (SMP47000); Cardiolipin Biosynthesis CL(a-13:0/i-17:0/i-13:0/i-13:0) (SMP47001); Cardiolipin Biosynthesis CL(a-13:0/i-17:0/i-13:0/i-14:0) (SMP47002)

Protein: Phosphatidate cytidylyltransferase 2 (gene CDS2, UniProt O95674, HMDBP00746, locus 20p13); also called CDP-DAG synthase 2, CDP-DG synthase 2, CDP-diacylglycerol synthase 2, CDP-diglyceride pyrophosphorylase 2, CDP-diglyceride synthase 2, CDS 2, CTP:phosphatidate cytidylyltransferase 2 (part 39 of 91)